fatty acid synthesis in an organism or community that the file does not name
Subsystem of Model Exported from COBRA Toolbox (emilpaulitz/PCM), a genome-scale metabolic model of an organism or community that the file does not name. It holds 67 reactions and 22 genes.

1. A-CoA carboxylase (ACoAC_h_EXP_1), EC 6.4.1.2
   Adenosine 5-triphosphate + [FA0705] CoA 2:0 [Acetyl coenzyme A] + Bicarbonate + 0.65969 prot_G00463 + 0.449197 prot_G01437 + 0.20909 prot_G01466 + 0.513437 prot_P56765 -> Adenosine 5-diphosphate + Orthophosphate + H+, proton + [FA0705] CoA 3:1;O2 [Malonyl-Coenzyme A]  (chloroplast)
   Genes: ATSah_0_2G38210 and ATSah_0_5G23240 and ATSah_0_5G35400 and AtCg00500
   Rhea 11308, 11309; KEGG R00742; MetaNetX MNXR190515

2. enoyl-(acyl carrier protein) reductase (ENR_NADH_h1), EC 1.3.1.9
   [FA0706] 4:1(2E)-acp [But-2-enoyl-(acyl-carrier-protein)] + Nicotinamide adenine dinucleotide - reduced + H+, proton + 0.447002 prot_standard -> [FA0706] 4:0-acp [Butyryl-(acyl-carrier-protein)] + Nicotinamide adenine dinucleotide  (chloroplast)
   KEGG R04429; MetaNetX MNXR148725

3. ketoacyl-(ACP) synthase I (KASI_h1), EC 2.3.1.41
   [FA0706] 4:0-acp [Butyryl-(acyl-carrier-protein)] + H+, proton + Malonyl-acyl-carrier-protein + 0.0211101 prot_G01248 -> holo-[acyl-carrier-protein] + CO2, carbon dioxide + [FA0706] 6:1;O-acp [3-Oxohexanoyl-(acyl-carrier-protein)]  (chloroplast)
   Genes: ATSah_0_5G45010
   KEGG R04952; MetaNetX MNXR149050

4. malonyl-CoA:[acyl-carrier-protein] S-malonyltransferase (R01626), EC 2.3.1.39, 2.3.1.85, 2.3.1.86, 2.3.1.-
   [FA0705] CoA 3:1;O2 [Malonyl-Coenzyme A] + holo-[acyl-carrier-protein] + 0.00562078 prot_G00610 -> Malonyl-acyl-carrier-protein + Coenzyme A  (chloroplast)
   Genes: ATSah_0_2G30510
   KEGG R01626; MetaNetX MNXR145555

5. ketoacyl-(ACP) synthase III (KASIII_h), EC 2.3.1.180
   [FA0705] CoA 2:0 [Acetyl coenzyme A] + H+, proton + Malonyl-acyl-carrier-protein + 0.351994 prot_G00300 -> [FA0706] 4:0-acp [Acetoacetyl-(acyl-carrier-protein)] + CO2, carbon dioxide + Coenzyme A  (chloroplast)
   Genes: ATSah_0_1G55330
   KEGG R10707; MetaNetX MNXR189686

6. 3-oxoacyl-(acyl-carrier-protein) reductase (KAR_h1), EC 1.1.1.100
   [FA0706] 4:0-acp [Acetoacetyl-(acyl-carrier-protein)] + Nicotinamide adenine dinucleotide phosphate - reduced + H+, proton + 0.0223866 prot_G00168 -> Nicotinamide adenine dinucleotide phosphate + [FA0706] 4:0;3OH-acp [(3R)-3-Hydroxybutanoyl-(acyl-carrier-protein)]  (chloroplast)
   Genes: ATSah_0_1G32540
   KEGG R04533; MetaNetX MNXR152672

7. 3-hydroxyacyl-(acyl-carrier-protein) dehydratase (HAD_h1_EXP_1), EC 4.2.1.59
   [FA0706] 4:0;3OH-acp [(3R)-3-Hydroxybutanoyl-(acyl-carrier-protein)] + 0.922723 prot_G00520 -> [FA0706] 4:1(2E)-acp [But-2-enoyl-(acyl-carrier-protein)] + H2O, water  (chloroplast)
   Genes: ATSah_0_2G23310
   KEGG R04428; MetaNetX MNXR152635

8. acyl-ACP Thioesterase (FAT_h1_EXP_1), EC 3.1.2.14
   H2O, water + [FA0706] 16:0-acp [Hexadecanoyl-[acyl-carrier-protein]] + 1.74689 prot_G00022 -> H+, proton + holo-[acyl-carrier-protein] + [FA0101] FA 16:0  (chloroplast)
   Genes: ATSah_0_1G17320
   KEGG R01706; MetaNetX MNXR147397

9. enoyl-(acyl carrier protein) reductase (ENR_NADH_h2), EC 1.3.1.9
   Nicotinamide adenine dinucleotide - reduced + H+, proton + 0.447002 prot_standard + [FA0706] 6:1(2E)-acp [trans-Hex-2-enoyl-(acyl-carrier-protein)] -> [FA0706] 6:0-acp [Hexanoyl-(acyl-carrier-protein)] + Nicotinamide adenine dinucleotide  (chloroplast)
   KEGG R04955; MetaNetX MNXR149054

10. ketoacyl-(ACP) synthase I (KASI_h2), EC 2.3.1.41
   H+, proton + Malonyl-acyl-carrier-protein + [FA0706] 6:0-acp [Hexanoyl-(acyl-carrier-protein)] + 0.0211101 prot_G01248 -> holo-[acyl-carrier-protein] + CO2, carbon dioxide + [FA0706] 8:1;O-acp [3-Oxooctanoyl-(acyl-carrier-protein)]  (chloroplast)
   Genes: ATSah_0_5G45010
   KEGG R04957; MetaNetX MNXR149060

11. dodecanoyl-[acyl-carrier-protein] hydrolase (reversible) (R04014_REV_EXP_1), EC 3.1.2.21
   H+, proton + holo-[acyl-carrier-protein] + Dodecanoic acid + 146.683 prot_Q42561 -> H2O, water + [FA0706] 12:0-acp [Lauroyl-(acyl-carrier-protein)]  (chloroplast)
   Genes: At3g25110
   KEGG R04014; MetaNetX MNXR148504

12. acyl-ACP Thioesterase (FAT_h1_EXP_2), EC 3.1.2.14
   H2O, water + [FA0706] 16:0-acp [Hexadecanoyl-[acyl-carrier-protein]] + 1.56396 prot_G00896 -> H+, proton + holo-[acyl-carrier-protein] + [FA0101] FA 16:0  (chloroplast)
   Genes: ATSah_0_3G34110
   KEGG R01706; MetaNetX MNXR147397

13. enoyl-(acyl carrier protein) reductase (ENR_NADH_h3), EC 1.3.1.9
   Nicotinamide adenine dinucleotide - reduced + H+, proton + 0.447002 prot_standard + [FA0706] 8:1(2E)-acp [trans-Oct-2-enoyl-(acyl-carrier-protein)] -> [FA0706] 8:0-acp [Octanoyl-(acyl-carrier-protein)] + Nicotinamide adenine dinucleotide  (chloroplast)
   KEGG R04958; MetaNetX MNXR149064

14. ketoacyl-(ACP) synthase I (KASI_h3), EC 2.3.1.41
   H+, proton + Malonyl-acyl-carrier-protein + [FA0706] 8:0-acp [Octanoyl-(acyl-carrier-protein)] + 0.0211101 prot_G01248 -> holo-[acyl-carrier-protein] + CO2, carbon dioxide + [FA0706] 10:1;O-acp [3-Oxodecanoyl-(acyl-carrier-protein)]  (chloroplast)
   Genes: ATSah_0_5G45010
   KEGG R04960; MetaNetX MNXR149070

15. dodecanoyl-[acyl-carrier-protein] hydrolase (reversible) (R04014_REV_EXP_2), EC 3.1.2.21
   H+, proton + holo-[acyl-carrier-protein] + Dodecanoic acid + 3.57146 prot_Q9SV64 -> H2O, water + [FA0706] 12:0-acp [Lauroyl-(acyl-carrier-protein)]  (chloroplast)
   Genes: At4g13050
   KEGG R04014; MetaNetX MNXR148504

16. acyl-ACP Thioesterase (FAT_h2_EXP_1), EC 3.1.2.14
   H2O, water + [FA0706] 18:0-acp [Stearoyl-(acyl-carrier-protein)] + 1.74689 prot_G00022 -> H+, proton + holo-[acyl-carrier-protein] + [FA0101] FA 18:0  (chloroplast)
   Genes: ATSah_0_1G17320
   KEGG R08163; MetaNetX MNXR150164

17. enoyl-(acyl carrier protein) reductase (ENR_NADH_h4), EC 1.3.1.9
   Nicotinamide adenine dinucleotide - reduced + H+, proton + [FA0706] 10:1(2E)-acp [10:1(2E)-acp [trans-Dec-2-enoyl-(acyl-carrier-protein)]] + 0.447002 prot_standard -> [FA0706] 10:0-acp [Decanoyl-(acyl-carrier-protein)] + Nicotinamide adenine dinucleotide  (chloroplast)
   KEGG R04961; MetaNetX MNXR149074

18. ketoacyl-(ACP) synthase I (KASI_h4), EC 2.3.1.41
   H+, proton + Malonyl-acyl-carrier-protein + [FA0706] 10:0-acp [Decanoyl-(acyl-carrier-protein)] + 0.0211101 prot_G01248 -> holo-[acyl-carrier-protein] + CO2, carbon dioxide + [FA0706] 12:1;O-acp [3-Oxododecanoyl-(acyl-carrier-protein)]  (chloroplast)
   Genes: ATSah_0_5G45010
   KEGG R04963; MetaNetX MNXR149078

19. octanoyl-[acyl-carrier protein] hydrolase (reversible) (R08157_REV), EC 3.1.2.21
   holo-[acyl-carrier-protein] + Octanoic acid + 0.447002 prot_standard -> H2O, water + [FA0706] 8:0-acp [Octanoyl-(acyl-carrier-protein)]  (chloroplast)
   KEGG R08157; MetaNetX MNXR150152

20. acyl-ACP Thioesterase (FAT_h2_EXP_2), EC 3.1.2.14
   H2O, water + [FA0706] 18:0-acp [Stearoyl-(acyl-carrier-protein)] + 1.56396 prot_G00896 -> H+, proton + holo-[acyl-carrier-protein] + [FA0101] FA 18:0  (chloroplast)
   Genes: ATSah_0_3G34110
   KEGG R08163; MetaNetX MNXR150164

21. enoyl-(acyl carrier protein) reductase (ENR_NADH_h5), EC 1.3.1.9
   Nicotinamide adenine dinucleotide - reduced + H+, proton + 0.447002 prot_standard + [FA0706] 12:1(2E)-acp [trans-Dodec-2-enoyl-(acyl-carrier-protein)] -> [FA0706] 12:0-acp [Lauroyl-(acyl-carrier-protein)] + Nicotinamide adenine dinucleotide  (chloroplast)
   KEGG R04724; MetaNetX MNXR148942

22. ketoacyl-(ACP) synthase I (KASI_h5), EC 2.3.1.41
   H+, proton + Malonyl-acyl-carrier-protein + [FA0706] 12:0-acp [Lauroyl-(acyl-carrier-protein)] + 0.0211101 prot_G01248 -> holo-[acyl-carrier-protein] + CO2, carbon dioxide + [FA0706] 14:1;O-acp [3-Oxotetradecanoyl-(acyl-carrier-protein)]  (chloroplast)
   Genes: ATSah_0_5G45010
   KEGG R04726; MetaNetX MNXR148950

23. decanoyl-[acyl-carrier protein] hydrolase (reversible) (R08158_REV), EC 3.1.2.21
   H+, proton + holo-[acyl-carrier-protein] + Decanoic acid + 0.447002 prot_standard -> H2O, water + [FA0706] 10:0-acp [Decanoyl-(acyl-carrier-protein)]  (chloroplast)
   KEGG R08158; MetaNetX MNXR150154

24. acyl-ACP Thioesterase (FAT_h3_EXP_1), EC 3.1.2.14
   H2O, water + [FA0706] 18:1(9Z)-acp [Oleoyl-(acyl-carrier-protein)] + 1.74689 prot_G00022 -> H+, proton + holo-[acyl-carrier-protein] + [FA0101] FA 18:1(9Z)  (chloroplast)
   Genes: ATSah_0_1G17320
   KEGG R02814; MetaNetX MNXR147849

25. enoyl-(acyl carrier protein) reductase (ENR_NADH_h6), EC 1.3.1.9
   Nicotinamide adenine dinucleotide - reduced + H+, proton + 0.447002 prot_standard + [FA0706] 14:1(2E)-acp [trans-Tetradec-2-enoyl-(acyl-carrier-protein)] -> [FA0706] 14:0-acp [Tetradecanoyl-(acyl-carrier-protein)] + Nicotinamide adenine dinucleotide  (chloroplast)
   KEGG R04966; MetaNetX MNXR149082

26. ketoacyl-(ACP) synthase I (KASI_h6), EC 2.3.1.41
   H+, proton + Malonyl-acyl-carrier-protein + [FA0706] 14:0-acp [Tetradecanoyl-(acyl-carrier-protein)] + 0.0211101 prot_G01248 -> holo-[acyl-carrier-protein] + CO2, carbon dioxide + [FA0706] 16:1;O-acp [3-Oxohexadecanoyl-(acyl-carrier-protein)]  (chloroplast)
   Genes: ATSah_0_5G45010
   KEGG R04968; MetaNetX MNXR149088

27. 3-oxoacyl-(acyl-carrier-protein) reductase (KAR_h7), EC 1.1.1.100
   Nicotinamide adenine dinucleotide phosphate - reduced + H+, proton + [FA0706] 16:1;O-acp [3-Oxohexadecanoyl-(acyl-carrier-protein)] + 0.0223866 prot_G00168 -> Nicotinamide adenine dinucleotide phosphate + [FA0706] 16:0;O-acp [(3R)-3-Hydroxypalmitoyl-(acyl-carrier-protein)]  (chloroplast)
   Genes: ATSah_0_1G32540
   KEGG R04543; MetaNetX MNXR152665

28. 3-hydroxyacyl-(acyl-carrier-protein) dehydratase (HAD_h7_EXP_1), EC 4.2.1.59
   [FA0706] 16:0;O-acp [(3R)-3-Hydroxypalmitoyl-(acyl-carrier-protein)] + 0.922723 prot_G00520 -> H2O, water + [FA0706] 16:1(2E)-acp [trans-Hexadec-2-enoyl-(acyl-carrier-protein)]  (chloroplast)
   Genes: ATSah_0_2G23310
   KEGG R04544; MetaNetX MNXR152628

29. acyl-ACP Thioesterase (FAT_h3_EXP_2), EC 3.1.2.14
   H2O, water + [FA0706] 18:1(9Z)-acp [Oleoyl-(acyl-carrier-protein)] + 1.56396 prot_G00896 -> H+, proton + holo-[acyl-carrier-protein] + [FA0101] FA 18:1(9Z)  (chloroplast)
   Genes: ATSah_0_3G34110
   KEGG R02814; MetaNetX MNXR147849

30. enoyl-(acyl carrier protein) reductase (ENR_NADH_h7), EC 1.3.1.9
   Nicotinamide adenine dinucleotide - reduced + H+, proton + 0.447002 prot_standard + [FA0706] 16:1(2E)-acp [trans-Hexadec-2-enoyl-(acyl-carrier-protein)] -> [FA0706] 16:0-acp [Hexadecanoyl-[acyl-carrier-protein]] + Nicotinamide adenine dinucleotide  (chloroplast)
   KEGG R04969; MetaNetX MNXR149092

31. ketoacyl-(ACP) synthase II (KASII_h), EC 2.3.1.179
   H+, proton + Malonyl-acyl-carrier-protein + [FA0706] 16:0-acp [Hexadecanoyl-[acyl-carrier-protein]] + 0.447002 prot_standard -> holo-[acyl-carrier-protein] + CO2, carbon dioxide + [FA0706] 18:1;O-acp [3-Oxostearoyl-(acyl-carrier-protein)]  (chloroplast)
   KEGG R07762; MetaNetX MNXR150058

32. 3-oxoacyl-(acyl-carrier-protein) reductase (KAR_h8), EC 1.1.1.100
   Nicotinamide adenine dinucleotide phosphate - reduced + H+, proton + [FA0706] 18:1;O-acp [3-Oxostearoyl-(acyl-carrier-protein)] + 0.0223866 prot_G00168 -> Nicotinamide adenine dinucleotide phosphate + [FA0706] 18:0;O-acp [(R)-3-Hydroxyoctadecanoyl-(acyl-carrier-protein)]  (chloroplast)
   Genes: ATSah_0_1G32540
   KEGG R07763; MetaNetX MNXR111352

33. 3-hydroxyacyl-(acyl-carrier-protein) dehydratase (HAD_h8_EXP_1), EC 4.2.1.59
   [FA0706] 18:0;O-acp [(R)-3-Hydroxyoctadecanoyl-(acyl-carrier-protein)] + 0.922723 prot_G00520 -> H2O, water + [FA0706] 18:1(2E)-acp [trans-Octadec-2-enoyl-(acyl-carrier-protein)]  (chloroplast)
   Genes: ATSah_0_2G23310
   KEGG R10208; MetaNetX MNXR150777

34. dodecanoyl-[acyl-carrier-protein] hydrolase (R04014_EXP_1), EC 3.1.2.21
   H2O, water + [FA0706] 12:0-acp [Lauroyl-(acyl-carrier-protein)] + 0.00288514 prot_Q42561 -> H+, proton + holo-[acyl-carrier-protein] + Dodecanoic acid  (chloroplast)
   Genes: At3g25110
   KEGG R04014; MetaNetX MNXR148504

35. enoyl-(acyl carrier protein) reductase (ENR_NADH_h8), EC 1.3.1.9
   Nicotinamide adenine dinucleotide - reduced + H+, proton + 0.447002 prot_standard + [FA0706] 18:1(2E)-acp [trans-Octadec-2-enoyl-(acyl-carrier-protein)] -> [FA0706] 18:0-acp [Stearoyl-(acyl-carrier-protein)] + Nicotinamide adenine dinucleotide  (chloroplast)
   KEGG R07765; MetaNetX MNXR150062

36. stearoyl-(acyl-carrier-protein) 9-desaturase (SAD_h_EXP_1), EC 1.14.19.2
   O2, oxygen + 2 H+, proton + 2 Reduced ferredoxin + [FA0706] 18:0-acp [Stearoyl-(acyl-carrier-protein)] + 12.6023 prot_G00078 -> 2 H2O, water + 2 Oxidized ferredoxin + [FA0706] 18:1(9Z)-acp [Oleoyl-(acyl-carrier-protein)]  (chloroplast)
   Genes: ATSah_0_1G42260
   KEGG R03370; MetaNetX MNXR148126

37. dodecanoyl-[acyl-carrier-protein] hydrolase (R04014_EXP_2), EC 3.1.2.21
   H2O, water + [FA0706] 12:0-acp [Lauroyl-(acyl-carrier-protein)] + 0.00298494 prot_Q9SV64 -> H+, proton + holo-[acyl-carrier-protein] + Dodecanoic acid  (chloroplast)
   Genes: At4g13050
   KEGG R04014; MetaNetX MNXR148504

38. 3-oxoacyl-(acyl-carrier-protein) reductase (KAR_h2), EC 1.1.1.100
   Nicotinamide adenine dinucleotide phosphate - reduced + H+, proton + [FA0706] 6:1;O-acp [3-Oxohexanoyl-(acyl-carrier-protein)] + 0.0223866 prot_G00168 -> Nicotinamide adenine dinucleotide phosphate + [FA0706] 6:0;O-acp [(R)-3-Hydroxyhexanoyl-(acyl-carrier-protein)]  (chloroplast)
   Genes: ATSah_0_1G32540
   KEGG R04953; MetaNetX MNXR152675

39. 3-hydroxyacyl-(acyl-carrier-protein) dehydratase (HAD_h2_EXP_1), EC 4.2.1.59
   [FA0706] 6:0;O-acp [(R)-3-Hydroxyhexanoyl-(acyl-carrier-protein)] + 0.922723 prot_G00520 -> H2O, water + [FA0706] 6:1(2E)-acp [trans-Hex-2-enoyl-(acyl-carrier-protein)]  (chloroplast)
   Genes: ATSah_0_2G23310
   KEGG R04954; MetaNetX MNXR152637

40. octanoyl-[acyl-carrier protein] hydrolase (R08157), EC 3.1.2.21
   H2O, water + [FA0706] 8:0-acp [Octanoyl-(acyl-carrier-protein)] + 0.447002 prot_standard -> holo-[acyl-carrier-protein] + Octanoic acid  (chloroplast)
   KEGG R08157; MetaNetX MNXR150152

41. decanoyl-[acyl-carrier protein] hydrolase (R08158), EC 3.1.2.21
   H2O, water + [FA0706] 10:0-acp [Decanoyl-(acyl-carrier-protein)] + 0.447002 prot_standard -> H+, proton + holo-[acyl-carrier-protein] + Decanoic acid  (chloroplast)
   KEGG R08158; MetaNetX MNXR150154

42. 3-oxoacyl-(acyl-carrier-protein) reductase (KAR_h3), EC 1.1.1.100
   Nicotinamide adenine dinucleotide phosphate - reduced + H+, proton + [FA0706] 8:1;O-acp [3-Oxooctanoyl-(acyl-carrier-protein)] + 0.0223866 prot_G00168 -> Nicotinamide adenine dinucleotide phosphate + [FA0706] 8:1;O-acp [(3R)-3-Hydroxyoctanoyl-(acyl-carrier-protein)]  (chloroplast)
   Genes: ATSah_0_1G32540
   KEGG R04536; MetaNetX MNXR152678

43. 3-hydroxyacyl-(acyl-carrier-protein) dehydratase (HAD_h3_EXP_1), EC 4.2.1.59
   [FA0706] 8:1;O-acp [(3R)-3-Hydroxyoctanoyl-(acyl-carrier-protein)] + 0.922723 prot_G00520 -> H2O, water + [FA0706] 8:1(2E)-acp [trans-Oct-2-enoyl-(acyl-carrier-protein)]  (chloroplast)
   Genes: ATSah_0_2G23310
   KEGG R04537; MetaNetX MNXR152640

44. tetradecanoyl-[acyl-carrier protein] hydrolase (R08159_EXP_1), EC 3.1.2.14
   H2O, water + [FA0706] 14:0-acp [Tetradecanoyl-(acyl-carrier-protein)] + 1.8649 prot_Q42561 -> holo-[acyl-carrier-protein] + Tetradecanoic acid  (chloroplast)
   Genes: At3g25110
   KEGG R08159; MetaNetX MNXR150156
   Note: Imported from aragem model, gpr from Uniprot

45. tetradecanoyl-[acyl-carrier protein] hydrolase (R08159_EXP_2), EC 3.1.2.14
   H2O, water + [FA0706] 14:0-acp [Tetradecanoyl-(acyl-carrier-protein)] + 1.92941 prot_Q9SV64 -> holo-[acyl-carrier-protein] + Tetradecanoic acid  (chloroplast)
   Genes: At4g13050
   KEGG R08159; MetaNetX MNXR150156
   Note: Imported from aragem model, gpr from Uniprot

46. 3-hydroxyacyl-(acyl-carrier-protein) dehydratase (HAD_h3_EXP_2), EC 4.2.1.59
   [FA0706] 8:1;O-acp [(3R)-3-Hydroxyoctanoyl-(acyl-carrier-protein)] + 0.918124 prot_G01253 -> H2O, water + [FA0706] 8:1(2E)-acp [trans-Oct-2-enoyl-(acyl-carrier-protein)]  (chloroplast)
   Genes: ATSah_0_5G18470
   KEGG R04537; MetaNetX MNXR152640

47. 3-oxoacyl-(acyl-carrier-protein) reductase (KAR_h4), EC 1.1.1.100
   Nicotinamide adenine dinucleotide phosphate - reduced + H+, proton + [FA0706] 10:1;O-acp [3-Oxodecanoyl-(acyl-carrier-protein)] + 0.0223866 prot_G00168 -> Nicotinamide adenine dinucleotide phosphate + [FA0706] 10:0;O-acp [(R)-3-Hydroxydecanoyl-(acyl-carrier-protein)]  (chloroplast)
   Genes: ATSah_0_1G32540
   KEGG R04534; MetaNetX MNXR152654

48. 3-hydroxyacyl-(acyl-carrier-protein) dehydratase (HAD_h4_EXP_1), EC 4.2.1.59
   [FA0706] 10:0;O-acp [(R)-3-Hydroxydecanoyl-(acyl-carrier-protein)] + 0.922723 prot_G00520 -> H2O, water + [FA0706] 10:1(2E)-acp [10:1(2E)-acp [trans-Dec-2-enoyl-(acyl-carrier-protein)]]  (chloroplast)
   Genes: ATSah_0_2G23310
   KEGG R04535; MetaNetX MNXR152618

49. 3-hydroxyacyl-(acyl-carrier-protein) dehydratase (HAD_h4_EXP_2), EC 4.2.1.59
   [FA0706] 10:0;O-acp [(R)-3-Hydroxydecanoyl-(acyl-carrier-protein)] + 0.918124 prot_G01253 -> H2O, water + [FA0706] 10:1(2E)-acp [10:1(2E)-acp [trans-Dec-2-enoyl-(acyl-carrier-protein)]]  (chloroplast)
   Genes: ATSah_0_5G18470
   KEGG R04535; MetaNetX MNXR152618

50. 3-oxoacyl-(acyl-carrier-protein) reductase (KAR_h5), EC 1.1.1.100
   Nicotinamide adenine dinucleotide phosphate - reduced + H+, proton + [FA0706] 12:1;O-acp [3-Oxododecanoyl-(acyl-carrier-protein)] + 0.0223866 prot_G00168 -> Nicotinamide adenine dinucleotide phosphate + [FA0706] 12:0;O-acp [(R)-3-Hydroxydodecanoyl-(acyl-carrier-protein)]  (chloroplast)
   Genes: ATSah_0_1G32540
   KEGG R04964; MetaNetX MNXR152658

51. 3-hydroxyacyl-(acyl-carrier-protein) dehydratase (HAD_h5_EXP_1), EC 4.2.1.59
   [FA0706] 12:0;O-acp [(R)-3-Hydroxydodecanoyl-(acyl-carrier-protein)] + 0.922723 prot_G00520 -> H2O, water + [FA0706] 12:1(2E)-acp [trans-Dodec-2-enoyl-(acyl-carrier-protein)]  (chloroplast)
   Genes: ATSah_0_2G23310
   KEGG R04965; MetaNetX MNXR152621

52. 3-hydroxyacyl-(acyl-carrier-protein) dehydratase (HAD_h5_EXP_2), EC 4.2.1.59
   [FA0706] 12:0;O-acp [(R)-3-Hydroxydodecanoyl-(acyl-carrier-protein)] + 0.918124 prot_G01253 -> H2O, water + [FA0706] 12:1(2E)-acp [trans-Dodec-2-enoyl-(acyl-carrier-protein)]  (chloroplast)
   Genes: ATSah_0_5G18470
   KEGG R04965; MetaNetX MNXR152621

53. 3-oxoacyl-(acyl-carrier-protein) reductase (KAR_h6), EC 1.1.1.100
   Nicotinamide adenine dinucleotide phosphate - reduced + H+, proton + [FA0706] 14:1;O-acp [3-Oxotetradecanoyl-(acyl-carrier-protein)] + 0.0223866 prot_G00168 -> Nicotinamide adenine dinucleotide phosphate + [FA0706] 14:0;O-acp [(3R)-3-Hydroxytetradecanoyl-(acyl-carrier-protein)]  (chloroplast)
   Genes: ATSah_0_1G32540
   KEGG R04566; MetaNetX MNXR152661

54. 3-hydroxyacyl-(acyl-carrier-protein) dehydratase (HAD_h6_EXP_1), EC 4.2.1.59
   [FA0706] 14:0;O-acp [(3R)-3-Hydroxytetradecanoyl-(acyl-carrier-protein)] + 0.922723 prot_G00520 -> H2O, water + [FA0706] 14:1(2E)-acp [trans-Tetradec-2-enoyl-(acyl-carrier-protein)]  (chloroplast)
   Genes: ATSah_0_2G23310
   KEGG R04568; MetaNetX MNXR152624

55. 3-hydroxyacyl-(acyl-carrier-protein) dehydratase (HAD_h6_EXP_2), EC 4.2.1.59
   [FA0706] 14:0;O-acp [(3R)-3-Hydroxytetradecanoyl-(acyl-carrier-protein)] + 0.918124 prot_G01253 -> H2O, water + [FA0706] 14:1(2E)-acp [trans-Tetradec-2-enoyl-(acyl-carrier-protein)]  (chloroplast)
   Genes: ATSah_0_5G18470
   KEGG R04568; MetaNetX MNXR152624

56. stearoyl-(acyl-carrier-protein) 9-desaturase (SAD_h_EXP_2), EC 1.14.19.2
   O2, oxygen + 2 H+, proton + 2 Reduced ferredoxin + [FA0706] 18:0-acp [Stearoyl-(acyl-carrier-protein)] + 13.0661 prot_G00485 -> 2 H2O, water + 2 Oxidized ferredoxin + [FA0706] 18:1(9Z)-acp [Oleoyl-(acyl-carrier-protein)]  (chloroplast)
   Genes: ATSah_0_2G43880
   KEGG R03370; MetaNetX MNXR148126

57. stearoyl-(acyl-carrier-protein) 9-desaturase (SAD_h_EXP_3), EC 1.14.19.2
   O2, oxygen + 2 H+, proton + 2 Reduced ferredoxin + [FA0706] 18:0-acp [Stearoyl-(acyl-carrier-protein)] + 13.5207 prot_G00936 -> 2 H2O, water + 2 Oxidized ferredoxin + [FA0706] 18:1(9Z)-acp [Oleoyl-(acyl-carrier-protein)]  (chloroplast)
   Genes: ATSah_0_3G11680
   KEGG R03370; MetaNetX MNXR148126

58. stearoyl-(acyl-carrier-protein) 9-desaturase (SAD_h_EXP_4), EC 1.14.19.2
   O2, oxygen + 2 H+, proton + 2 Reduced ferredoxin + [FA0706] 18:0-acp [Stearoyl-(acyl-carrier-protein)] + 13.1436 prot_G00774 -> 2 H2O, water + 2 Oxidized ferredoxin + [FA0706] 18:1(9Z)-acp [Oleoyl-(acyl-carrier-protein)]  (chloroplast)
   Genes: ATSah_0_3G11690
   KEGG R03370; MetaNetX MNXR148126

59. stearoyl-(acyl-carrier-protein) 9-desaturase (SAD_h_EXP_5), EC 1.14.19.2
   O2, oxygen + 2 H+, proton + 2 Reduced ferredoxin + [FA0706] 18:0-acp [Stearoyl-(acyl-carrier-protein)] + 12.9573 prot_G00864 -> 2 H2O, water + 2 Oxidized ferredoxin + [FA0706] 18:1(9Z)-acp [Oleoyl-(acyl-carrier-protein)]  (chloroplast)
   Genes: ATSah_0_3G11700
   KEGG R03370; MetaNetX MNXR148126

60. stearoyl-(acyl-carrier-protein) 9-desaturase (SAD_h_EXP_6), EC 1.14.19.2
   O2, oxygen + 2 H+, proton + 2 Reduced ferredoxin + [FA0706] 18:0-acp [Stearoyl-(acyl-carrier-protein)] + 13.111 prot_G01404 -> 2 H2O, water + 2 Oxidized ferredoxin + [FA0706] 18:1(9Z)-acp [Oleoyl-(acyl-carrier-protein)]  (chloroplast)
   Genes: ATSah_0_5G23890
   KEGG R03370; MetaNetX MNXR148126

61. stearoyl-(acyl-carrier-protein) 9-desaturase (SAD_h_EXP_7), EC 1.14.19.2
   O2, oxygen + 2 H+, proton + 2 Reduced ferredoxin + [FA0706] 18:0-acp [Stearoyl-(acyl-carrier-protein)] + 12.9464 prot_G01525 -> 2 H2O, water + 2 Oxidized ferredoxin + [FA0706] 18:1(9Z)-acp [Oleoyl-(acyl-carrier-protein)]  (chloroplast)
   Genes: ATSah_0_5G23900
   KEGG R03370; MetaNetX MNXR148126

62. 3-hydroxyacyl-(acyl-carrier-protein) dehydratase (HAD_h2_EXP_2), EC 4.2.1.59
   [FA0706] 6:0;O-acp [(R)-3-Hydroxyhexanoyl-(acyl-carrier-protein)] + 0.918124 prot_G01253 -> H2O, water + [FA0706] 6:1(2E)-acp [trans-Hex-2-enoyl-(acyl-carrier-protein)]  (chloroplast)
   Genes: ATSah_0_5G18470
   KEGG R04954; MetaNetX MNXR152637

63. 3-hydroxyacyl-(acyl-carrier-protein) dehydratase (HAD_h8_EXP_2), EC 4.2.1.59
   [FA0706] 18:0;O-acp [(R)-3-Hydroxyoctadecanoyl-(acyl-carrier-protein)] + 0.918124 prot_G01253 -> H2O, water + [FA0706] 18:1(2E)-acp [trans-Octadec-2-enoyl-(acyl-carrier-protein)]  (chloroplast)
   Genes: ATSah_0_5G18470
   KEGG R10208; MetaNetX MNXR150777

64. 3-hydroxyacyl-(acyl-carrier-protein) dehydratase (HAD_h7_EXP_2), EC 4.2.1.59
   [FA0706] 16:0;O-acp [(3R)-3-Hydroxypalmitoyl-(acyl-carrier-protein)] + 0.918124 prot_G01253 -> H2O, water + [FA0706] 16:1(2E)-acp [trans-Hexadec-2-enoyl-(acyl-carrier-protein)]  (chloroplast)
   Genes: ATSah_0_5G18470
   KEGG R04544; MetaNetX MNXR152628

65. 3-hydroxyacyl-(acyl-carrier-protein) dehydratase (HAD_h1_EXP_2), EC 4.2.1.59
   [FA0706] 4:0;3OH-acp [(3R)-3-Hydroxybutanoyl-(acyl-carrier-protein)] + 0.918124 prot_G01253 -> [FA0706] 4:1(2E)-acp [But-2-enoyl-(acyl-carrier-protein)] + H2O, water  (chloroplast)
   Genes: ATSah_0_5G18470
   KEGG R04428; MetaNetX MNXR152635

66. malonyl-CoA:[acyl-carrier-protein] S-malonyltransferase (reversible) (R01626_REV), EC 2.3.1.39, 2.3.1.85, 2.3.1.86, 2.3.1.-
   Malonyl-acyl-carrier-protein + Coenzyme A + 0.00562078 prot_G00610 -> [FA0705] CoA 3:1;O2 [Malonyl-Coenzyme A] + holo-[acyl-carrier-protein]  (chloroplast)
   Genes: ATSah_0_2G30510
   KEGG R01626; MetaNetX MNXR145555

67. A-CoA carboxylase (ACoAC_h_EXP_2), EC 6.4.1.2
   Adenosine 5-triphosphate + [FA0705] CoA 2:0 [Acetyl coenzyme A] + Bicarbonate + 0.65969 prot_G00463 + 0.449197 prot_G01437 + 0.238834 prot_G01475 + 0.513437 prot_P56765 -> Adenosine 5-diphosphate + Orthophosphate + H+, proton + [FA0705] CoA 3:1;O2 [Malonyl-Coenzyme A]  (chloroplast)
   Genes: ATSah_0_2G38210 and ATSah_0_5G24040 and ATSah_0_5G35400 and AtCg00500
   Rhea 11308, 11309; KEGG R00742; MetaNetX MNXR190515

Genes: ATSah_0_2G38210, ATSah_0_5G23240, ATSah_0_5G35400, AtCg00500, ATSah_0_5G24040, ATSah_0_1G17320, ATSah_0_3G34110, ATSah_0_2G23310, ATSah_0_5G18470, ATSah_0_1G32540, ATSah_0_1G55330, ATSah_0_5G45010, ATSah_0_2G30510, At3g25110, At4g13050, ATSah_0_1G42260, ATSah_0_2G43880, ATSah_0_3G11680, ATSah_0_3G11690, ATSah_0_3G11700, ATSah_0_5G23890, ATSah_0_5G23900